blankName (saracardoso/Metabolic_Models): Fatty acid oxidation (part 1 of 3)
Organism: Homo sapiens
455 reactions and 65 genes.

1. Transport into the Mitochondria (Carnitine) (MAR00064)
   ocosatetraenoylcarnitine [cytosol] <=> ocosatetraenoylcarnitine [mitochondria]
   Genes: SLC25A20

2. Aldehyde Dehydrogenase (Pristanal, NAD) (MAR00067)
   H2O + NAD+ + 2(S)-pristanal => 2 H+ + NADH + pristanic acid  (cytosol)
   Genes: ALDH3A2
   Evidence: PMID 11591435, 8528251

3. Fatty-Acid- Coenzyme A Ligase (MAR00739), EC 6.2.1.3
   ATP + CoA + pristanic acid => AMP + PPi + Pristanoyl Coenzyme A  (cytosol)
   Genes: SLC27A2
   Evidence: PMID 11591435

4. Transport into the Mitochondria (Carnitine) (MAR00076)
   eicosanoylcarnitine [cytosol] <=> eicosanoylcarnitine [mitochondria]
   Genes: SLC25A20

5. C160 Transport into the Mitochondria (MAR00102)
   L-palmitoylcarnitine [cytosol] <=> L-palmitoylcarnitine [mitochondria]
   Genes: SLC25A20
   Evidence: PMID 14598172

6. C161 Transport into the Mitochondria (MAR00106), EC 2.3.1.21
   palmitoleoyl-carnitine [cytosol] <=> palmitoleoyl-carnitine [mitochondria]
   Genes: SLC25A20

7. C180 Transport into the Mitochondria (MAR00107)
   stearoylcarnitine [cytosol] <=> stearoylcarnitine [mitochondria]
   Genes: SLC25A20
   Evidence: PMID 14598172

8. Arachidonic Acid Transport into the Mitochondria (MAR00111)
   arachidonyl-carnitine [cytosol] <=> arachidonyl-carnitine [mitochondria]
   Genes: SLC25A20
   Evidence: PMID 14598172

9. C226 Transport into the Mitochondria (MAR00112)
   docosahexaenoylcarnitine [cytosol] => docosahexaenoylcarnitine [mitochondria]
   Evidence: PMID 14598172 Closed in the default model.

10. Transport into the Mitochondria (Carnitine) (MAR00128)
   (7Z,10Z,13Z,16Z,19Z)-docosapentaenoylcarnitine [cytosol] <=> (7Z,10Z,13Z,16Z,19Z)-docosapentaenoylcarnitine [mitochondria]
   Genes: SLC25A20

11. Transport into the Mitochondria (Carnitine) (MAR00143), EC 3.5.4.12
   (4Z,7Z,10Z,13Z,16Z)-docosapentaenoylcarnitine [cytosol] <=> (4Z,7Z,10Z,13Z,16Z)-docosapentaenoylcarnitine [mitochondria]
   Genes: SLC25A20

12. Transport into the Mitochondria (Carnitine) (MAR00252)
   eicosatrienoylcarnitine [cytosol] <=> eicosatrienoylcarnitine [mitochondria]
   Genes: SLC25A20

13. Transport of 2, 6 Dimethylheptanoyl Carnitine, Mitochondrial (MAR00286), EC 2.5.1.1
   2,6-dimethylheptanoyl-carnitine [cytosol] => 2,6-dimethylheptanoyl-carnitine [mitochondria] Closed in the default model.

14. 4, 8 Dimethylnonanoyl Carnitine Transport, Mitochondrial (MAR00315), EC 2.3.1.21
   4,8-dimethylnonanoylcarnitine [cytosol] => 4,8-dimethylnonanoylcarnitine [mitochondria]
   Evidence: PMID 9299016, 9819701 Closed in the default model.

15. Transport of 8Z,11Z,14Z,17Z-Eicosatetraenoylcarnitine, Mitochondrial (MAR00451)
   (8Z,11Z,14Z,17Z)-eicosatetraenoylcarnitine [cytosol] <=> (8Z,11Z,14Z,17Z)-eicosatetraenoylcarnitine [mitochondria]
   Genes: SLC25A20

16. Fatty-Acid- Coenzyme A Ligase (MAR00737), EC 6.2.1.3
   ATP + CoA + elaidate <=> (2E)-octadecenoyl-CoA + AMP + PPi  (cytosol)
   Genes: ACSL1
   Evidence: PMID 15292367

17. Carnitine O-Palmitoyltransferase (MAR00452), EC 2.3.1.21
   (2E)-octadecenoyl-CoA + L-carnitine => (9E)-octadecenoylcarnitine + CoA  (cytosol)
   Genes: CPT1A or CPT1C or CPT1B Closed in the default model.

18. Transport of (9E)-Octadecenoylcarnitine, Mitochondrial (MAR00465), EC 2.3.1.21
   (9E)-octadecenoylcarnitine [cytosol] <=> (9E)-octadecenoylcarnitine [mitochondria]
   Genes: SLC25A20

19. Carnitine Transferase (MAR00455), EC 2.6.1.1
   (9E)-octadecenoylcarnitine + CoA <=> (2E)-octadecenoyl-CoA + L-carnitine  (mitochondria)
   Genes: CPT2

20. Beta Oxidation Fatty Acid (MAR00778), EC 4.2.1.74
   (2E)-octadecenoyl-CoA + 5 CoA + 4 FAD + 5 H2O + 5 NAD+ => 5 acetyl-CoA + 4 FADH2 + 5 H+ + 5 NADH + octanoyl-CoA  (mitochondria)
   Genes: ACADM or ACADS

21. Acetyl Coenzyme A C-Acyltransferase (MAR03381), EC 2.3.1.16
   CoA + 3-Oxo-Cis-8-Tetradecenoyl Coenzyme A <=> acetyl-CoA + Cis-6-Dodecenoyl Coenzyme A  (mitochondria)
   Genes: HADHA or HADHB or ACAA2
   Evidence: PMID 10407780, 7775433

22. Acyl Coenzyme A Oxidase (MAR03997), EC 1.3.3.6
   O2 + Cis-6-Dodecenoyl Coenzyme A => H2O2 + trans,cis-lauro-2,6-dienoyl-CoA  (mitochondria)
   Genes: ACOX1
   Evidence: PMID 11356164, 7775433

23. Beta Oxidation of Med/Long Chain Fatty Acid (MAR01009), EC 1.3.99.3
   3 CoA + 3 FAD + 3 H2O + 3 NAD+ + octanoyl-CoA => 4 acetyl-CoA + 3 FADH2 + 3 H+ + 3 NADH  (mitochondria)
   Genes: ACADM or ACADS
   Evidence: PMID 2565344, 3035565

24. Trans-Oct-2-Enoyl Coenzyme A Reductase (MAR02148), EC 1.3.1.38
   NADP+ + octanoyl-CoA => (2E)-octenoyl-CoA + H+ + NADPH  (mitochondria)
   Genes: PECR or MECR
   Evidence: PMID 12654921 Closed in the default model.

25. Acyl-CoA Oxidase (MAR02369), EC 1.3.3.6
   octanoyl-CoA + ubiquinone => (2E)-octenoyl-CoA + ubiquinol  (mitochondria)
   Genes: ACOX3 or ACOX1
   Evidence: PMID 17603022, 1774065, 3597357, 6240978, 7876265

26. Fatty Acid Beta Oxidation (C8->C6), Mitochondrial (MAR06329)
   CoA + FAD + H2O + NAD+ + octanoyl-CoA => acetyl-CoA + FADH2 + H+ + hexanoyl-CoA + NADH  (mitochondria)
   Genes: ACADM and ECHS1 and HADH and ACAA2
   Evidence: PMID 20195903, 20490924, 17143551

27. Acyl-CoA Oxidase (MAR02372), EC 1.3.3.6
   hexanoyl-CoA + ubiquinone => (2E)-hexenoyl-CoA + ubiquinol  (mitochondria)
   Genes: ACOX3 or ACOX1
   Evidence: PMID 17603022, 1774065, 3597357, 6240978, 7876265

28. Trans-Hex-2-Enoyl Coenzyme A Reductase (MAR02207), EC 1.3.1.38
   (2E)-hexenoyl-CoA + H+ + NADPH => hexanoyl-CoA + NADP+  (mitochondria)
   Genes: PECR or MECR
   Evidence: PMID 12654921 Closed in the default model.

29. Fatty Acid Beta Oxidation (C6->C4), Mitochondrial (MAR06283)
   CoA + FAD + H2O + hexanoyl-CoA + NAD+ => acetyl-CoA + butyryl-CoA + FADH2 + H+ + NADH  (mitochondria)
   Genes: ACADM and ECHS1 and HADH and ACAA2
   Evidence: PMID 20195903, 20490924, 17143551

30. Fatty Acid Beta Oxidation (C4->C2), Mitochondrial (MAR05449)
   butyryl-CoA + CoA + FAD + H2O + NAD+ => 2 acetyl-CoA + FADH2 + H+ + NADH  (mitochondria)
   Genes: ACADS and ECHS1 and HADH and ACAA2
   Evidence: PMID 20195903, 20490924, 17143551

31. Acyl-Coenzyme A Hydrolase, Mitochondrial (MAR10374)
   H2O + hexanoyl-CoA => CoA + H+ + Hexanoate (N-C6:0)  (mitochondria) Closed in the default model.

32. Fatty Acid Beta Oxidation (C6:1->C4:0), Mitochondrial (MAR06279)
   (2E)-hexenoyl-CoA + CoA + H2O + NAD+ => acetyl-CoA + butyryl-CoA + H+ + NADH  (mitochondria)
   Genes: ECHS1 and HADH and ACAA2
   Evidence: PMID 20195903, 20490924, 17143551

33. C161 Transport into the Mitochondria (MAR00104), EC 2.3.1.21
   CoA + hexadecenoylcarnitine(9) <=> (2E)-hexadecenoyl-CoA + L-carnitine  (mitochondria)
   Genes: CPT2

34. Beta Oxidation Fatty Acid (MAR00764), EC 4.2.1.74
   (2E)-hexadecenoyl-CoA + 4 CoA + 3 FAD + 4 H2O + 4 NAD+ => 4 acetyl-CoA + 3 FADH2 + 4 H+ + 4 NADH + octanoyl-CoA  (mitochondria)
   Genes: ACADM or ACADS

35. Transport of Octadecenoyl Coenzyme A into Mitochondrial Matrix (MAR00109), EC 2.3.1.21
   CoA + octadecenoylcarnitine(5) <=> L-carnitine + oleoyl-CoA  (mitochondria)
   Genes: CPT2
   Evidence: PMID 1528846, 1988962

36. Carnitine Transferase (MAR01489)
   CoA + Alpha-Linolenyl Carnitine <=> L-carnitine + linolenoyl-CoA  (mitochondria)
   Genes: CPT2

37. Carnitine Transferase (MAR01736)
   CoA + (9Z,12Z,15Z,18Z,21Z)-tetracosapentaenoylcarnitine <=> L-carnitine + (9Z,12Z,15Z,18Z,21Z)-tetracosapentaenoyl-CoA  (mitochondria)
   Genes: CPT2

38. Carnitine Transferase (MAR01757)
   CoA + (6Z,9Z,12Z,15Z,18Z)-tetracosapentaenoylcarnitine <=> L-carnitine + (6Z,9Z,12Z,15Z,18Z)-tetracosapentaenoyl-CoA  (mitochondria)
   Genes: CPT2

39. Carnitine Transferase (MAR01773), EC 3.6.1.15
   CoA + (9Z,12Z,15Z,18Z)-tetracosatetraenoylcarnitine <=> L-carnitine + (9Z,12Z,15Z,18Z)-tetracosatetraenoyl-CoA  (mitochondria)
   Genes: CPT2

40. Active Transport (MAR02340)
   L-carnitine [mitochondria] + propanoyl-CoA [cytosol] => L-carnitine [cytosol] + propanoyl-CoA [mitochondria]
   Evidence: PMID 12133002, 4475632, 5810070 Closed in the default model.

41. Carnitine O-Palmitoyltransferase (MAR00103), EC 2.3.1.21
   L-carnitine + (2E)-hexadecenoyl-CoA <=> CoA + hexadecenoylcarnitine(9)  (cytosol)
   Genes: CPT1A or CPT1C or CPT1B

42. C161 Transport into the Mitochondria (MAR00105), EC 2.3.1.21
   hexadecenoylcarnitine(9) [cytosol] <=> hexadecenoylcarnitine(9) [mitochondria]
   Genes: SLC25A20

43. Transport of Octadecenoyl Coenzyme A into Mitochondrial Matrix (MAR00108), EC 2.3.1.21
   L-carnitine + oleoyl-CoA => CoA + octadecenoylcarnitine(5)  (cytosol)
   Genes: CPT1A or CPT1C or CPT1B
   Evidence: PMID 1988962 Closed in the default model.

44. C181 Transport into the Mitochondria (MAR00110), EC 2.3.1.21
   octadecenoylcarnitine(5) [cytosol] <=> octadecenoylcarnitine(5) [mitochondria]
   Genes: SLC25A20
   Evidence: PMID 14598172

45. Carnitine Octadecenoyl Transferase (MAR11310)
   CoA + octadecenoylcarnitine(5) => L-carnitine + oleoyl-CoA  (cytosol)
   Evidence: PMID 21749716 Closed in the default model.

46. Carnitine O-Palmitoyltransferase (MAR01488), EC 2.3.1.21
   L-carnitine + linolenoyl-CoA <=> CoA + Alpha-Linolenyl Carnitine  (cytosol)
   Genes: CPT1A or CPT1C or CPT1B

47. Transport into the Mitochondria (Carnitine) (MAR01491)
   Alpha-Linolenyl Carnitine [cytosol] <=> Alpha-Linolenyl Carnitine [mitochondria]
   Genes: SLC25A20

48. Production of Decanoylcarnitine (MAR04457)
   decanoyl-CoA + L-carnitine <=> CoA + Decanoyl Carnitine  (cytosol)
   Genes: CPT1A or CPT1C or CPT1B
   Evidence: PMID 18767270, 18075239

49. Transport of Decanoyl Carnitine into Extra Cellular Space (MAR04478)
   Decanoyl Carnitine [cytosol] => Decanoyl Carnitine [extracellular]
   Evidence: PMID 19720082 Closed in the default model.

50. Production of Sebacoylcarnitine (MAR04491)
   L-carnitine + Sebacoyl Coenzyme A => CoA + Sebacoyl Carnitine  (cytosol)
   Genes: CPT1A or CPT1C or CPT1B
   Evidence: PMID 20173117 Closed in the default model.

51. Transport of Sebacoyl Carnitine into Cytosol (MAR04479)
   Sebacoyl Carnitine [peroxisome] <=> Sebacoyl Carnitine [cytosol]
   Genes: SLC25A20
   Evidence: PMID 18264800

52. Transport of Sebacoyl Carnitine into Extra Cellular Space (MAR04502)
   Sebacoyl Carnitine [cytosol] => Sebacoyl Carnitine [extracellular]
   Evidence: PMID 6959231, 3119938 Closed in the default model.

53. Production of 3-Ohdecanoylcarnitinec (MAR04504)
   L-carnitine + (S)-hydroxydecanoyl-CoA <=> CoA + 3-Hydroxydecanoylcarnitine  (cytosol)
   Genes: CPT1A or CPT1C or CPT1B
   Evidence: PMID 10657396, 15794660

54. Transport of 3-Hydroxydecanoyl Carnitine into Extra Cellular Space (MAR04800)
   3-Hydroxydecanoylcarnitine [cytosol] => 3-Hydroxydecanoylcarnitine [extracellular]
   Evidence: PMID 19720082 Closed in the default model.

55. Production of Dodecanoylcarnitine (MAR04506)
   lauroyl-CoA + L-carnitine => CoA + Lauroyl Carnitine  (cytosol)
   Genes: CPT1A or CPT1C or CPT1B
   Evidence: PMID 12828998, 9498103, 3955080 Closed in the default model.

56. Transport of Lauroyl Carnitine into Extra Cellular Space (MAR04795)
   Lauroyl Carnitine [cytosol] => Lauroyl Carnitine [extracellular]
   Evidence: PMID 21463612, 12828998, 9498103, 20026021 Closed in the default model.

57. Production of 3-Ohdodecanoylcarnitinec (MAR04522)
   L-carnitine + (S)-3-hydroxydodecanoyl-CoA <=> CoA + 3-Hydroxydodecanoylcarnitine  (cytosol)
   Genes: CPT1A or CPT1C or CPT1B
   Evidence: PMID 10657396, 15794660

58. Transport of 3-Hydroxydodecanoyl Carnitine into Extra Cellular Space (MAR04794)
   3-Hydroxydodecanoylcarnitine [cytosol] => 3-Hydroxydodecanoylcarnitine [extracellular]
   Evidence: PMID 15535801 Closed in the default model.

59. Production of Myristoylcarnitine (MAR04562)
   L-carnitine + myristoyl-CoA => CoA + tetradecanoylcarnitine  (cytosol)
   Genes: CPT1A or CPT1C or CPT1B
   Evidence: PMID 19137688, 15653102, 12403251 Closed in the default model.

60. Production of 3-Hydroxytetradecenoyl Carnitine (MAR04571)
   L-carnitine + 3-Hydroxy Tetradecenoyl-7 Coenzyme A <=> CoA + 3-Hydroxy Tetradecenoyl-7-Carnitine  (cytosol)
   Genes: CPT1A or CPT1C or CPT1B
   Evidence: PMID 21281499

61. Excretion of 3-Hydroxy Tetradecenoyl-7-Carnitine (MAR04576)
   3-Hydroxy Tetradecenoyl-7-Carnitine [cytosol] => 3-Hydroxy Tetradecenoyl-7-Carnitine [extracellular]
   Evidence: PMID 21281499 Closed in the default model.

62. Production of Tetradecadienoylcarnitine (MAR04581)
   L-carnitine + Tetradecadienoyl Coenzyme A => CoA + Tetradecadienoyl Carnitine  (cytosol)
   Genes: CPT1A or CPT1C or CPT1B
   Evidence: PMID 11433098 Closed in the default model.

63. Transport of Tetradecadienoyl Carnitine into Extra Cellular Space (MAR06856)
   Tetradecadienoyl Carnitine [cytosol] => Tetradecadienoyl Carnitine [extracellular]
   Evidence: PMID 19720082 Closed in the default model.

64. Production of 3-Hydroxytetradeca Dienoyl Carnitine (MAR04598)
   L-carnitine + 3-Hydroxy Trans5,8Tetradecadienoyl Coenzyme A <=> CoA + 3-Hydroxy Trans5,8Tetradecadienoyl Carnitine  (cytosol)
   Genes: CPT1A or CPT1C or CPT1B
   Evidence: PMID 21281499

65. Excretion of 3-Hydroxy Trans5,8Tetradecadienoyl Carnitine (MAR04609)
   3-Hydroxy Trans5,8Tetradecadienoyl Carnitine [cytosol] => 3-Hydroxy Trans5,8Tetradecadienoyl Carnitine [extracellular]
   Evidence: PMID 21281499 Closed in the default model.

66. Production of 3-Hydroxytetradecanoylcarnitine (MAR04610)
   L-carnitine + (S)-3-hydroxytetradecanoyl-CoA <=> CoA + 3-Hydroxy-Tetradecanoyl Carnitine  (cytosol)
   Genes: CPT1A or CPT1C or CPT1B
   Evidence: PMID 15896654

67. Transport of 3-Hydroxy-Tetradecanoyl Carnitine into Extra Cellular Space (MAR06590)
   3-Hydroxy-Tetradecanoyl Carnitine [cytosol] => 3-Hydroxy-Tetradecanoyl Carnitine [extracellular]
   Evidence: PMID 20583174 Closed in the default model.

68. Production of 3-Hydroxyhexadecenoylcarnitine (MAR04613)
   L-carnitine + 3-Hydroxyhexadecenoyl Coenzyme A <=> CoA + 3-Hydroxyhexadecenoylcarnitine  (cytosol)
   Genes: CPT1A or CPT1C or CPT1B
   Evidence: PMID 15794660

69. Transport of 3-Hydroxyhexadecenoyl Carnitine into Extra Cellular Space (MAR06494)
   3-Hydroxyhexadecenoylcarnitine [cytosol] => 3-Hydroxyhexadecenoylcarnitine [extracellular]
   Evidence: PMID 19720082 Closed in the default model.

70. Production of 3-Hydroxy Hexadecadienoyl Carnitine (MAR04620)
   L-carnitine + 3-Hydroxy Trans7,10-Hexadecadienoyl Coenzyme A <=> CoA + 3-Hydroxy Trans7,10-Hexadecadienoyl Carnitine  (cytosol)
   Genes: CPT1A or CPT1C or CPT1B
   Evidence: PMID 21281499

71. Excretion of 3-Hydroxy Trans7,10-Hexadecadienoyl Carnitine (MAR04622)
   3-Hydroxy Trans7,10-Hexadecadienoyl Carnitine [cytosol] => 3-Hydroxy Trans7,10-Hexadecadienoyl Carnitine [extracellular]
   Evidence: PMID 21281499 Closed in the default model.

72. Production of Hexadecanedioylcarnitine (MAR04624)
   L-carnitine + Hexadecanedioyl Coenzyme A <=> CoA + Hexadecanedioic Acid Mono-L-Carnitine Ester  (cytosol)
   Genes: CPT1A or CPT1C or CPT1B
   Evidence: PMID 20173117

73. Transport of Hexadecanedioic Acid Mono-L-Carnitine Ester into Extra Cellular Space (MAR04626)
   Hexadecanedioic Acid Mono-L-Carnitine Ester [cytosol] => Hexadecanedioic Acid Mono-L-Carnitine Ester [extracellular]
   Evidence: PMID 2064600 Closed in the default model.

74. Production of 3-Hydroxyhexadecanoylcarnitinec (MAR04634)
   L-carnitine + 3-Hydroxyhexadecanoyl Coenzyme A <=> CoA + 3-Hydroxyhexadecanoylcarnitine  (cytosol)
   Genes: CPT1A or CPT1C or CPT1B
   Evidence: PMID 15794660

75. Transport of 3-Hydroxyhexadecanoyl Carnitine into Extra Cellular Space (MAR06497)
   3-Hydroxyhexadecanoylcarnitine [cytosol] => 3-Hydroxyhexadecanoylcarnitine [extracellular]
   Evidence: PMID 19720082 Closed in the default model.

76. Production of 3-Hydroxyoctadecadienoylcarnitine (MAR04638)
   L-carnitine + 3-Hydroxyoctadecadienoyl Coenzyme A <=> CoA + 3-Hydroxyoctadecadienoylcarnitine  (cytosol)
   Genes: CPT1A or CPT1C or CPT1B
   Evidence: PMID 15794660

77. Transport of 3-Hydroxyoctadecadienoyl Carnitine into Extra Cellular Space (MAR06541)
   3-Hydroxyoctadecadienoylcarnitine [cytosol] => 3-Hydroxyoctadecadienoylcarnitine [extracellular] Closed in the default model.

78. Production of 3-Hydroxyoctadecanoylcarnitine (MAR04639)
   L-carnitine + (S)-3-Hydroxyoctadecanoyl Coenzyme A <=> CoA + 3-Hydroxyoctadecanoyl Carnitine  (cytosol)
   Genes: CPT1A or CPT1C or CPT1B
   Evidence: PMID 7977144

79. Transport of 3-Hydroxyoctadecanoyl Carnitine into Extra Cellular Space (MAR06582)
   3-Hydroxyoctadecanoyl Carnitine [cytosol] => 3-Hydroxyoctadecanoyl Carnitine [extracellular]
   Evidence: PMID 19720082 Closed in the default model.

80. Production of 3-Hydroxybytyryl Carnitinec (MAR04671)
   L-carnitine + (R)-3-hydroxybutanoyl-CoA <=> CoA + 3-Hydroxy Butyryl Carnitine  (cytosol)
   Genes: CPT1A or CPT1C or CPT1B
   Evidence: PMID 17442642

81. Transport of 3-Hydroxy Butyryl Carnitine into Extra Cellular Space (MAR04455)
   3-Hydroxy Butyryl Carnitine [cytosol] => 3-Hydroxy Butyryl Carnitine [extracellular]
   Evidence: PMID 20157782, 17347912, 11489939 Closed in the default model.

82. Production of Isovalerylcarnitine (MAR04707)
   L-carnitine + isovaleryl-CoA <=> CoA + Isovaleryl Carnitine  (cytosol)
   Genes: CPT1A or CPT1C or CPT1B
   Evidence: PMID 20807522, 20591710

83. Transport of Isovaleryl Carnitine into the Extra Cellular Space (MAR06594)
   Isovaleryl Carnitine [cytosol] => Isovaleryl Carnitine [extracellular]
   Evidence: PMID 19720082 Closed in the default model.

84. Production of Tiglylcarnitine (MAR04711)
   L-carnitine + tiglyl-CoA <=> CoA + Tiglyl Carnitine  (cytosol)
   Genes: CPT1A or CPT1C or CPT1B
   Evidence: PMID 8930414, 14518824

85. Transport of Tiglyl Carnitine into the Extra Cellular Fluid (MAR06858)
   Tiglyl Carnitine [cytosol] => Tiglyl Carnitine [extracellular]
   Evidence: PMID 20157782 Closed in the default model.

86. Production of Hexanoylcarnitine (MAR04719)
   hexanoyl-CoA + L-carnitine => CoA + Hexanoyl Carnitine  (cytosol)
   Genes: CPT1A or CPT1C or CPT1B
   Evidence: PMID 8214594, 8496747, 8491807 Closed in the default model.

87. Transport of Hexanoyl Carnitine into the Extra Cellular Fluid (MAR04724)
   Hexanoyl Carnitine [cytosol] => Hexanoyl Carnitine [extracellular]
   Evidence: PMID 19720082 Closed in the default model.

88. Production of Adipoylcarnitine (MAR04745)
   L-carnitine + Adipoyl Coenzyme A => CoA + Adipoyl Carnitine  (cytosol)
   Genes: CPT1A or CPT1C or CPT1B Closed in the default model.

89. Transport of Adipoyl Carnitine into Cytosol (MAR04728)
   Adipoyl Carnitine [peroxisome] <=> Adipoyl Carnitine [cytosol]
   Genes: SLC25A20
   Evidence: PMID 18264800

90. Transport of Adipoyl Carnitine into the Extra Cellular Fluid (MAR04747)
   Adipoyl Carnitine [cytosol] => Adipoyl Carnitine [extracellular]
   Evidence: PMID 19720082 Closed in the default model.

91. Production of Suberylcarnitine (MAR04759)
   L-carnitine + Suberyl Coenzyme A => CoA + Suberyl Carnitine  (cytosol)
   Genes: CPT1A or CPT1C or CPT1B Closed in the default model.

92. Transport of Suberyl Carnitine into the Extra Cellular Space (MAR04761)
   Suberyl Carnitine [cytosol] => Suberyl Carnitine [extracellular]
   Evidence: PMID 6959231 Closed in the default model.

93. Transport of Suberyl Carnitine into Cytosol (MAR06825)
   Suberyl Carnitine [peroxisome] <=> Suberyl Carnitine [cytosol]
   Genes: SLC25A20
   Evidence: PMID 18264800

94. Formation of Dodecanedioyl Carnitine (MAR05104)
   L-carnitine + Dodecanedioyl Coenzyme A => CoA + Dodecanedioyl Carnitine  (cytosol)
   Genes: CPT1A or CPT1C or CPT1B
   Evidence: PMID 16146704 Closed in the default model.

95. Excretion of Dodecanedioyl Carnitine (MAR04517)
   Dodecanedioyl Carnitine [cytosol] => Dodecanedioyl Carnitine [extracellular]
   Evidence: PMID 16146704 Closed in the default model.

96. Transport of Dodecanedioyl Carnitine into Cytosol (MAR05103)
   Dodecanedioyl Carnitine [peroxisome] <=> Dodecanedioyl Carnitine [cytosol]
   Genes: SLC25A20
   Evidence: PMID 18264800

97. Malonylcoa->Malonylcarnitine (MAR05434)
   L-carnitine + malonyl-CoA => CoA + Malonyl Carnitine  (cytosol)
   Genes: CPT1A or CPT1C or CPT1B
   Evidence: PMID 12651823, 18192268 Closed in the default model.

98. Transport of Malonyl Carnitine into Extra Cellular Space (MAR04653)
   Malonyl Carnitine [cytosol] => Malonyl Carnitine [extracellular]
   Evidence: PMID 19720082 Closed in the default model.

99. Succ->C4Dcc (MAR05456)
   L-carnitine + succinyl-CoA <=> CoA + Succinyl Carnitine  (cytosol)
   Genes: CPT1A or CPT1C or CPT1B
   Evidence: PMID 15060085

100. Transport of Succinyl Carnitine into Cytosol (MAR04661)
   Succinyl Carnitine [peroxisome] <=> Succinyl Carnitine [cytosol]
   Genes: SLC25A20
   Evidence: PMID 18264800

101. Transport of Succinyl Carnitine into the Extra Cellular Space (MAR04669)
   Succinyl Carnitine [cytosol] => Succinyl Carnitine [extracellular]
   Evidence: PMID 9266369 Closed in the default model.

102. Production of Glutaryl Carnitine (MAR05991)
   H+ + L-carnitine + glutaryl-CoA <=> CoA + Glutaryl Carnitine  (cytosol)
   Genes: CPT1A or CPT1C or CPT1B
   Evidence: PMID 16602100

103. Transport of Glutaryl Carnitine into the Extra Cellular Fluid (MAR04713)
   Glutaryl Carnitine [cytosol] => Glutaryl Carnitine [extracellular]
   Evidence: PMID 19720082 Closed in the default model.

104. (3-Hydroxyisovalerylcoa->3-Hydroxyisovalerylcarnitine) (MAR06278)
   L-carnitine + 3-Hydroxyisovaleryl Coenzyme A <=> CoA + 3-Hydroxy-Isovaleryl Carnitine  (cytosol)
   Genes: CPT1A or CPT1C or CPT1B
   Evidence: PMID 8582058

105. Transport of 3-Hydroxy-Isovaleryl Carnitine into Extra Cellular Space (MAR06504)
   3-Hydroxy-Isovaleryl Carnitine [cytosol] => 3-Hydroxy-Isovaleryl Carnitine [extracellular]
   Evidence: PMID 19720082 Closed in the default model.

106. Transport of 11-Octadecenoyl Carnitine into the Mitochondrial Matrix (MAR06598)
   L-carnitine + 11-Octadecenoyl Coenzyme A <=> CoA + 11-Octadecenoyl Carnitine  (cytosol)
   Genes: CPT1A or CPT1C or CPT1B

107. Transport of 11-Octadecenoyl Carnitine into the Mitochondrial Matrix (MAR06599)
   11-Octadecenoyl Carnitine [cytosol] <=> 11-Octadecenoyl Carnitine [mitochondria]
   Genes: SLC25A20

108. Transport of 11-Octadecenoyl Carnitine into the Mitochondrial Matrix (MAR06600)
   CoA + 11-Octadecenoyl Carnitine <=> L-carnitine + 11-Octadecenoyl Coenzyme A  (mitochondria)
   Genes: CPT2

109. Beta Oxidation Fatty Acid (MAR00780), EC 4.2.1.74
   5 CoA + 4 FAD + 5 H2O + 5 NAD+ + 11-Octadecenoyl Coenzyme A => 5 acetyl-CoA + 4 FADH2 + 5 H+ + 5 NADH + octanoyl-CoA  (mitochondria)
   Genes: ACADM or ACADS

110. Fatty Acid Beta Oxidation (C18:1->C16:1), Mitochondrial (MAR05345)
   CoA + FAD + H2O + NAD+ + 11-Octadecenoyl Coenzyme A => acetyl-CoA + FADH2 + H+ + NADH + palmitoleoyl-CoA  (mitochondria)
   Genes: ACADVL and HADHA and HADHB
   Evidence: PMID 20195903, 20490924, 17143551

111. Beta Oxidation Fatty Acid (MAR00772), EC 4.2.1.74
   4 CoA + 3 FAD + 4 H2O + 4 NAD+ + palmitoleoyl-CoA => 4 acetyl-CoA + 3 FADH2 + 4 H+ + 4 NADH + octanoyl-CoA  (mitochondria)
   Genes: ACADM or ACADS

112. Fatty Acid Beta Oxidation (C16:1->C14:1), Mitochondrial (MAR05188)
   CoA + FAD + H2O + NAD+ + palmitoleoyl-CoA => acetyl-CoA + FADH2 + H+ + NADH + 7-Tetradecenoyl Coenzyme A  (mitochondria)
   Genes: ACADVL and HADHA and HADHB
   Evidence: PMID 20195903, 20490924, 17143551

113. Fatty Acid Beta Oxidation (C14:1->C12:1), Mitochondrial (MAR05111)
   CoA + FAD + H2O + NAD+ + 7-Tetradecenoyl Coenzyme A => acetyl-CoA + FADH2 + H+ + NADH + 5-Dodecenoyl Coenzyme A  (mitochondria)
   Genes: ACADVL and HADHA and HADHB
   Evidence: PMID 20195903, 20490924, 17143551

114. Fatty Acid Beta Oxidation (C12:1->C10:1), Mitochondrial (MAR05044)
   CoA + FAD + H2O + NAD+ + 5-Dodecenoyl Coenzyme A => acetyl-CoA + FADH2 + H+ + NADH + trans-3-decenoyl-CoA  (mitochondria)
   Genes: ACADM and ECHS1 and HADH and ACAA2
   Evidence: PMID 20195903, 20490924, 17143551

115. Fatty Acid Beta Oxidation (C14:1->C14:1Oh), Mitochondrial (MAR05120)
   FAD + H2O + 7-Tetradecenoyl Coenzyme A => FADH2 + 3-Hydroxy Tetradecenoyl-7 Coenzyme A  (mitochondria)
   Genes: ACADVL and HADHA
   Evidence: PMID 21281499

116. Transport of 3-Hydroxytetradecenoyl Coenzyme A from Mitochondria into Cytosol (MAR04566)
   3-Hydroxy Tetradecenoyl-7 Coenzyme A [mitochondria] <=> 3-Hydroxy Tetradecenoyl-7 Coenzyme A [cytosol]
   Genes: DBI
   Evidence: PMID 20511713, 11859412, 16908521, 8001684

117. Production of 3-Hydroxyhexadecenoylcoa (MAR05190)
   FAD + H2O + palmitoleoyl-CoA => FADH2 + 3-Hydroxyhexadecenoyl Coenzyme A  (mitochondria)
   Genes: ACADVL and HADHA
   Evidence: PMID 9510849, 10657369

118. Transport of 3-Hydroxyhexadecenoylcoa from Mitochondria into the Cytosol (MAR06493)
   3-Hydroxyhexadecenoyl Coenzyme A [mitochondria] <=> 3-Hydroxyhexadecenoyl Coenzyme A [cytosol]
   Genes: DBI
   Evidence: PMID 20511713, 11859412, 16908521, 8001684

119. Beta Oxidation of Fatty Acid (MAR00789), EC 4.2.1.74
   5 CoA + 2 FAD + 5 H2O + linolenoyl-CoA + 5 NAD+ => 5 acetyl-CoA + 2 FADH2 + 5 H+ + 5 NADH + octanoyl-CoA  (mitochondria)
   Genes: ACADM or ACADS

120. Fatty Acid Beta Oxidation (C18:3->C16:3), Mitochondrial (MAR05359)
   CoA + FAD + H2O + linolenoyl-CoA + NAD+ => acetyl-CoA + FADH2 + H+ + NADH + 7,10,13-Hexadecatrienoyl Coenzyme A  (mitochondria)
   Genes: ACADVL and HADHA and HADHB
   Evidence: PMID 20195903, 20490924, 17143551

121. Fatty Acid Beta Oxidation (C16:3->C14:3), Mitochondrial (MAR05194)
   CoA + FAD + H2O + NAD+ + 7,10,13-Hexadecatrienoyl Coenzyme A => acetyl-CoA + FADH2 + H+ + NADH + 5,8,11-Tetradecatrienoyl Coenzyme A  (mitochondria)
   Genes: ACADVL and HADHA and HADHB
   Evidence: PMID 20195903, 20490924, 17143551

122. Fatty Acid Beta Oxidation (C14:3->C12:3), Mitochondrial (MAR05177)
   CoA + FAD + H2O + NAD+ + 5,8,11-Tetradecatrienoyl Coenzyme A => acetyl-CoA + FADH2 + H+ + NADH + 3,6,9-Dodecatrienoyl Coenzyme A  (mitochondria)
   Genes: ACADVL and HADHA and HADHB
   Evidence: PMID 20195903, 20490924, 17143551

123. Isomerization (C12:3), Mitochondrial (MAR05090)
   3,6,9-Dodecatrienoyl Coenzyme A => 2,6,9-Dodecatrienoyl Coenzyme A  (mitochondria)
   Genes: ECI1
   Evidence: PMID 15351645

124. Fatty Acid Beta Oxidation (C12:3->C10:2), Mitochondrial (MAR05083)
   CoA + H2O + NAD+ + 2,6,9-Dodecatrienoyl Coenzyme A => acetyl-CoA + H+ + NADH + 4,7-Decadienoyl Coenzyme A  (mitochondria)
   Genes: ECHS1 and HADH and ACAA2
   Evidence: PMID 20195903, 20490924, 17143551

125. Fatty Acid Beta Oxidation (C10:2->C10:3), Mitochondrial (MAR04978)
   FAD + 4,7-Decadienoyl Coenzyme A => FADH2 + 2,4,7-Decatrienoyl Coenzyme A  (mitochondria)
   Genes: ACADM
   Evidence: PMID 15337167

126. Fatty Acid Beta Oxidation (C10:3->C10:2), Mitochondrial (MAR05001)
   H+ + NADPH + 2,4,7-Decatrienoyl Coenzyme A => NADP+ + 3,7-Decadienoyl Coenzyme A  (mitochondria)
   Genes: DECR1
   Evidence: PMID 7818482

127. Isomerization (C10:2), Mitochondrial (MAR04988)
   3,7-Decadienoyl Coenzyme A => 2,7-Decadienoyl Coenzyme A  (mitochondria)
   Genes: ECI1
   Evidence: PMID 15351645

128. Fatty Acid Beta Oxidation (C10:2->C8:1), Mitochondrial (MAR04984)
   CoA + H2O + NAD+ + 2,7-Decadienoyl Coenzyme A => acetyl-CoA + H+ + NADH + 5-Octenoyl Coenzyme A  (mitochondria)
   Genes: ECHS1 and HADH and ACAA2
   Evidence: PMID 20195903, 20490924, 17143551

129. Fatty Acid Beta Oxidation (C8:1->C6:1), Mitochondrial (MAR06320)
   CoA + FAD + H2O + NAD+ + 5-Octenoyl Coenzyme A => acetyl-CoA + FADH2 + H+ + NADH + 3-Hexenoyl Coenzyme A  (mitochondria)
   Genes: ACADM and ECHS1 and HADH and ACAA2
   Evidence: PMID 20195903, 20490924, 17143551

130. Isomerization (C6:1), Mitochondrial (MAR06281)
   3-Hexenoyl Coenzyme A => (2E)-hexenoyl-CoA  (mitochondria)
   Genes: ECI1
   Evidence: PMID 15351645

131. Hydrolysis of 7, 10, 13-Hexadecatrienoylcoa to 7, 10, 13-Hexadecatrienoic Acid (MAR11740), EC 3.1.2.2
   H2O + 7,10,13-Hexadecatrienoyl Coenzyme A => CoA + H+ + (Z,Z,Z)-7,10,13-Hexadecatrienoic Acid  (mitochondria)
   Genes: ACOT7 or ACOT8 or ACOT13 or ACOT2
   Evidence: PMID 11755680

132. Beta Oxidation Fatty Acid (MAR00784), EC 4.2.1.74
   5 CoA + 4 FAD + 5 H2O + 5 NAD+ + oleoyl-CoA => 5 acetyl-CoA + 4 FADH2 + 5 H+ + 5 NADH + octanoyl-CoA  (mitochondria)
   Genes: ACADM or ACADS

133. Fatty-Acid- Coenzyme A Ligase (MAR00740), EC 6.2.1.3
   ATP + CoA + Phytanate <=> AMP + phytanoyl-CoA + PPi  (cytosol)
   Genes: SLC27A2

134. Fatty-Acid- Coenzyme A Ligase (Butanoate), Mitochondrial (MAR00742), EC 6.2.1.2
   ATP + CoA + butyrate => AMP + butyryl-CoA + PPi  (mitochondria)
   Genes: ACSM1
   Evidence: PMID 11470804, 3297476

135. Beta Oxidation of Long Chain Fatty Acid (Odd Chain) (MAR00774), EC 1.3.99.3
   7 CoA + 7 FAD + 7 H2O + heptadecanoyl-CoA + 7 NAD+ => 7 acetyl-CoA + 7 FADH2 + 7 H+ + 7 NADH + propanoyl-CoA  (mitochondria)
   Genes: ACADM
   Evidence: PMID 2565344

136. Beta Oxidation of Fatty Acid (MAR00785), EC 4.2.1.74
   5 CoA + 3 FAD + 5 H2O + linoleoyl-CoA + 5 NAD+ => 5 acetyl-CoA + 3 FADH2 + 5 H+ + 5 NADH + octanoyl-CoA  (mitochondria)
   Genes: ACADM or ACADS

137. Beta Oxidation of Fatty Acid (MAR00788), EC 4.2.1.74
   (6Z,9Z)-octadecadienoyl-CoA + 5 CoA + 3 FAD + 5 H2O + 5 NAD+ => 5 acetyl-CoA + 3 FADH2 + 5 H+ + 5 NADH + octanoyl-CoA  (mitochondria)
   Genes: ACADM or ACADS

138. Beta Oxidation of Long Chain Fatty Acid (MAR00869), EC 4.2.1.74
   CoA + eicosanoyl-CoA + FAD + H2O + NAD+ => acetyl-CoA + FADH2 + H+ + NADH + stearoyl-CoA  (mitochondria)
   Genes: ACADM or ACADS

139. Beta Oxidation of Long Chain Fatty Acid (MAR00776), EC 1.3.99.3
   CoA + FAD + H2O + NAD+ + stearoyl-CoA => acetyl-CoA + FADH2 + H+ + NADH + palmitoyl-CoA  (mitochondria)
   Genes: ACADM or ACADS
   Evidence: PMID 2565344, 3035565

140. Beta Oxidation of Long Chain Fatty Acid (MAR00756), EC 1.3.99.3
   7 CoA + 7 FAD + 7 H2O + 7 NAD+ + palmitoyl-CoA => 8 acetyl-CoA + 7 FADH2 + 7 H+ + 7 NADH  (mitochondria)
   Genes: ACADM or ACADS
   Evidence: PMID 2565344, 3035565

141. Beta Oxidation of Long Chain Fatty Acid (MAR00757), EC 4.2.1.74
   4 CoA + 4 FAD + 4 H2O + 4 NAD+ + palmitoyl-CoA => 4 acetyl-CoA + 4 FADH2 + 4 H+ + 4 NADH + octanoyl-CoA  (mitochondria)
   Genes: ACADM or ACADS

142. Trans-Hexadec-2-Enoyl Coenzyme A Reductase (MAR02028), EC 1.3.1.38
   NADP+ + palmitoyl-CoA => (2E)-hexadecenoyl-CoA + H+ + NADPH  (mitochondria)
   Genes: PECR or MECR
   Evidence: PMID 12654921 Closed in the default model.

143. Palmitoyl Coenzyme A:Oxygen 2-Oxidoreductase (MAR02035), EC 1.3.99.3
   palmitoyl-CoA + ubiquinone => (2E)-hexadecenoyl-CoA + ubiquinol  (mitochondria)
   Genes: ACADVL or ACOX3 or ACADL or ACADM or ACOX1
   Evidence: PMID 17603022, 1774065, 3597357, 6240978, 7876265 Closed in the default model.

144. Fatty Acid Beta Oxidation (C16->C14), Mitochondrial (MAR05325)
   CoA + FAD + H2O + NAD+ + palmitoyl-CoA => acetyl-CoA + FADH2 + H+ + myristoyl-CoA + NADH  (mitochondria)
   Genes: ACADVL and HADHA and HADHB
   Evidence: PMID 20195903, 20490924, 17143551

145. Beta Oxidation of Long Chain Fatty Acid (MAR00752), EC 1.3.99.3
   6 CoA + 6 FAD + 6 H2O + myristoyl-CoA + 6 NAD+ => 7 acetyl-CoA + 6 FADH2 + 6 H+ + 6 NADH  (mitochondria)
   Genes: ACADM or ACADS
   Evidence: PMID 2565344

146. Trans-Tetradec-2-Enoyl Coenzyme A Reductase (MAR02183), EC 1.3.1.38
   myristoyl-CoA + NADP+ => (2E)-tetradecenoyl-CoA + H+ + NADPH  (mitochondria)
   Genes: PECR or MECR
   Evidence: PMID 12654921 Closed in the default model.

147. Acyl-CoA Oxidase (MAR02370), EC 1.3.3.6
   myristoyl-CoA + ubiquinone => (2E)-tetradecenoyl-CoA + ubiquinol  (mitochondria)
   Genes: ACOX3 or ACOX1
   Evidence: PMID 17603022, 1774065, 3597357, 6240978, 7876265

148. Fatty Acid Beta Oxidation (C14->C12), Mitochondrial (MAR05179)
   CoA + FAD + H2O + myristoyl-CoA + NAD+ => acetyl-CoA + FADH2 + H+ + lauroyl-CoA + NADH  (mitochondria)
   Genes: ACADVL and HADHA and HADHB
   Evidence: PMID 20195903, 20490924, 17143551

149. Trans-Dodec-2-Enoyl Coenzyme A Reductase (MAR02149), EC 1.3.1.38
   lauroyl-CoA + NADP+ => (2E)-dodecenoyl-CoA + H+ + NADPH  (mitochondria)
   Genes: PECR or MECR
   Evidence: PMID 12654921 Closed in the default model.

150. Acyl-CoA Oxidase (MAR02367), EC 1.3.3.6
   lauroyl-CoA + ubiquinone => (2E)-dodecenoyl-CoA + ubiquinol  (mitochondria)
   Genes: ACOX3 or ACOX1
   Evidence: PMID 17603022, 1774065, 3597357, 6240978, 7876265

151. Fatty Acid Beta Oxidation (C12->C10), Mitochondrial (MAR05095)
   CoA + FAD + H2O + lauroyl-CoA + NAD+ => acetyl-CoA + decanoyl-CoA + FADH2 + H+ + NADH  (mitochondria)
   Genes: ACADM and ECHS1 and HADH and ACAA2
   Evidence: PMID 20195903, 20490924, 17143551

152. Trans-Dec-2-Enoyl Coenzyme A Reductase (MAR02187), EC 1.3.1.38
   decanoyl-CoA + NADP+ => (2E)-decenoyl-CoA + H+ + NADPH  (mitochondria)
   Genes: PECR or MECR
   Evidence: PMID 12654921 Closed in the default model.

153. Fatty Acid Beta Oxidation (C10:1->C8), Mitochondrial (MAR04967)
   (2E)-decenoyl-CoA + CoA + H2O + NAD+ => acetyl-CoA + H+ + NADH + octanoyl-CoA  (mitochondria)
   Genes: ECHS1 and HADH and ACAA2
   Evidence: PMID 20195903, 20490924, 17143551

154. Acyl-CoA Oxidase (MAR02373), EC 1.3.3.6
   decanoyl-CoA + ubiquinone => (2E)-decenoyl-CoA + ubiquinol  (mitochondria)
   Genes: ACOX3 or ACOX1
   Evidence: PMID 17603022, 1774065, 3597357, 6240978, 7876265

155. Fatty Acid Beta Oxidation (C10->Ohc10), Mitochondrial (MAR05019)
   decanoyl-CoA + FAD + H2O => (S)-hydroxydecanoyl-CoA + FADH2  (mitochondria)
   Genes: ACADM and ECHS1
   Evidence: PMID 1730577, 1912723, 7318031

156. Transport of (S)-3-Hydroxydecanoyl Coenzyme A from Mitochondria into the Cytosol (MAR06487)
   (S)-hydroxydecanoyl-CoA [mitochondria] <=> (S)-hydroxydecanoyl-CoA [cytosol]
   Genes: DBI
   Evidence: PMID 20511713, 11859412, 16908521, 8001684

157. Fatty Acid Beta Oxidation (C10->C8), Mitochondrial (MAR05024)
   CoA + decanoyl-CoA + FAD + H2O + NAD+ => acetyl-CoA + FADH2 + H+ + NADH + octanoyl-CoA  (mitochondria)
   Genes: ACADM and ECHS1 and HADH and ACAA2
   Evidence: PMID 20195903, 20490924, 17143551

158. Fatty Acid Beta Oxidation (C12->Ohc12), Mitochondrial (MAR05098)
   FAD + H2O + lauroyl-CoA => (S)-3-hydroxydodecanoyl-CoA + FADH2  (mitochondria)
   Genes: ACADM and ECHS1
   Evidence: PMID 1730577

159. Transport of (S)-3-Hydroxydodecanoyl Coenzyme A from Mitochondria into the Cytosol (MAR06489)
   (S)-3-hydroxydodecanoyl-CoA [mitochondria] <=> (S)-3-hydroxydodecanoyl-CoA [cytosol]
   Genes: DBI
   Evidence: PMID 20511713, 11859412, 16908521, 8001684

160. Fatty Acid Beta Oxidation (C14->C14Oh), Mitochondrial (MAR05181)
   FAD + H2O + myristoyl-CoA => (S)-3-hydroxytetradecanoyl-CoA + FADH2  (mitochondria)
   Genes: ACADVL and HADHA
   Evidence: PMID 11427448